One subsystem of Model Exported from COBRA Toolbox (emilpaulitz/PCM), a genome-scale metabolic model of an organism or community that the file does not name: 19 reactions and 9 genes.

1. D-Fructose-1,6-bisphosphate 1-phosphohydrolase, EC 3.1.3.11
   H2O, water + Fructose 1,6-bisphosphate + 4.18011 prot_G00866 -> Orthophosphate + 2 H+, proton + D-Fructose 6-phosphate  (chloroplast)
   Genes: ATAre_2_3G49240
   Rhea 11064, 11065; KEGG R00762; MetaNetX MNXR147046

2. D-glyceraldehyde-3-phosphate:NAD+ oxidoreductase (phosphorylating) (reversible), EC 1.2.1.12, 1.2.1.59
   NADH + H+, proton + 3-Phospho-D-glyceroyl phosphate + 0.140667 prot_G00133 -> Orthophosphate + Glyceraldehyde 3-phosphate + NAD+  (chloroplast)
   Genes: ATAre_2_1G24940
   Rhea 10300, 10301; KEGG R01061; MetaNetX MNXR191943

3. D-glyceraldehyde-3-phosphate:NAD+ oxidoreductase (phosphorylating), EC 1.2.1.12, 1.2.1.59
   Orthophosphate + Glyceraldehyde 3-phosphate + NAD+ + 0.0862292 prot_G00133 -> NADH + H+, proton + 3-Phospho-D-glyceroyl phosphate  (chloroplast)
   Genes: ATAre_2_1G24940
   Rhea 10300, 10301; KEGG R01061; MetaNetX MNXR191943

4. D-glyceraldehyde-3-phosphate:NAD+ oxidoreductase (phosphorylating) (reversible), EC 1.2.1.12, 1.2.1.59
   NADH + H+, proton + 3-Phospho-D-glyceroyl phosphate + 0.140475 prot_G00190 -> Orthophosphate + Glyceraldehyde 3-phosphate + NAD+  (chloroplast)
   Genes: ATAre_2_1G71160
   Rhea 10300, 10301; KEGG R01061; MetaNetX MNXR191943

5. D-glyceraldehyde-3-phosphate:NAD+ oxidoreductase (phosphorylating), EC 1.2.1.12, 1.2.1.59
   Orthophosphate + Glyceraldehyde 3-phosphate + NAD+ + 0.0861111 prot_G00190 -> NADH + H+, proton + 3-Phospho-D-glyceroyl phosphate  (chloroplast)
   Genes: ATAre_2_1G71160
   Rhea 10300, 10301; KEGG R01061; MetaNetX MNXR191943

6. D-fructose-1,6-bisphosphate D-glyceraldehyde-3-phosphate-lyase (glycerone-phosphate-forming) (reversible), EC 4.1.2.13
   4 H+, proton + glycerone phosphate + Glyceraldehyde 3-phosphate + 1.22417 prot_G00634 -> Fructose 1,6-bisphosphate  (chloroplast)
   Genes: ATAre_2_2G10140
   Rhea 14729, 14730; KEGG R01068; MetaNetX MNXR153519

7. D-fructose-1,6-bisphosphate D-glyceraldehyde-3-phosphate-lyase (glycerone-phosphate-forming), EC 4.1.2.13
   Fructose 1,6-bisphosphate + 0.151835 prot_G00634 -> 4 H+, proton + glycerone phosphate + Glyceraldehyde 3-phosphate  (chloroplast)
   Genes: ATAre_2_2G10140
   Rhea 14729, 14730; KEGG R01068; MetaNetX MNXR153519

8. D-fructose-1,6-bisphosphate D-glyceraldehyde-3-phosphate-lyase (glycerone-phosphate-forming) (reversible), EC 4.1.2.13
   4 H+, proton + glycerone phosphate + Glyceraldehyde 3-phosphate + 1.23965 prot_G00427 -> Fructose 1,6-bisphosphate  (chloroplast)
   Genes: ATAre_2_2G21200
   Rhea 14729, 14730; KEGG R01068; MetaNetX MNXR153519

9. D-fructose-1,6-bisphosphate D-glyceraldehyde-3-phosphate-lyase (glycerone-phosphate-forming), EC 4.1.2.13
   Fructose 1,6-bisphosphate + 0.153755 prot_G00427 -> 4 H+, proton + glycerone phosphate + Glyceraldehyde 3-phosphate  (chloroplast)
   Genes: ATAre_2_2G21200
   Rhea 14729, 14730; KEGG R01068; MetaNetX MNXR153519

10. D-fructose-1,6-bisphosphate D-glyceraldehyde-3-phosphate-lyase (glycerone-phosphate-forming) (reversible), EC 4.1.2.13
   4 H+, proton + glycerone phosphate + Glyceraldehyde 3-phosphate + 1.24274 prot_G01193 -> Fructose 1,6-bisphosphate  (chloroplast)
   Genes: ATAre_2_4G45800
   Rhea 14729, 14730; KEGG R01068; MetaNetX MNXR153519

11. D-fructose-1,6-bisphosphate D-glyceraldehyde-3-phosphate-lyase (glycerone-phosphate-forming), EC 4.1.2.13
   Fructose 1,6-bisphosphate + 0.154139 prot_G01193 -> 4 H+, proton + glycerone phosphate + Glyceraldehyde 3-phosphate  (chloroplast)
   Genes: ATAre_2_4G45800
   Rhea 14729, 14730; KEGG R01068; MetaNetX MNXR153519

12. ATP:3-phospho-D-glycerate 1-phosphotransferase (reversible), EC 2.7.2.3
   Adenosine 5-diphosphate + 3-Phospho-D-glyceroyl phosphate + 0.00435941 prot_G00356 -> Adenosine 5-triphosphate + 3-Phosphoglycerate  (chloroplast)
   Genes: ATAre_2_1G50420
   Rhea 14801, 14802; KEGG R01512; MetaNetX MNXR191159

13. ATP:3-phospho-D-glycerate 1-phosphotransferase, EC 2.7.2.3
   Adenosine 5-triphosphate + 3-Phosphoglycerate + 0.135518 prot_G00356 -> Adenosine 5-diphosphate + 3-Phospho-D-glyceroyl phosphate  (chloroplast)
   Genes: ATAre_2_1G50420
   Rhea 14801, 14802; KEGG R01512; MetaNetX MNXR191159

14. ATP:3-phospho-D-glycerate 1-phosphotransferase (reversible), EC 2.7.2.3
   Adenosine 5-diphosphate + 3-Phospho-D-glyceroyl phosphate + 0.00436922 prot_G00824 -> Adenosine 5-triphosphate + 3-Phosphoglycerate  (chloroplast)
   Genes: ATAre_2_3G21550
   Rhea 14801, 14802; KEGG R01512; MetaNetX MNXR191159

15. ATP:3-phospho-D-glycerate 1-phosphotransferase, EC 2.7.2.3
   Adenosine 5-triphosphate + 3-Phosphoglycerate + 0.135823 prot_G00824 -> Adenosine 5-diphosphate + 3-Phospho-D-glyceroyl phosphate  (chloroplast)
   Genes: ATAre_2_3G21550
   Rhea 14801, 14802; KEGG R01512; MetaNetX MNXR191159

16. UDP-glucose:D-fructose-6-phosphate 2-alpha-D-glucosyltransferase, EC 2.4.1.14
   UDP-Glucose + D-Fructose 6-phosphate + 0.448082 prot_standard -> Uridine diphosphate + H+, proton + Sucrose 6'-phosphate  (chloroplast)
   Rhea 22172, 22173; KEGG R00766; MetaNetX MNXR152236
   Note: Evidence and GPR from Uniprot or BRENDA

17. sucrose-6F-phosphate phosphohydrolase, EC 3.1.3.24
   H2O, water + Sucrose 6'-phosphate + 0.448082 prot_standard -> Orthophosphate + 2 H+, proton + Sucrose  (chloroplast)
   Rhea 19289, 19290; KEGG R00805; MetaNetX MNXR146446
   Note: Evidence and GPR from Uniprot or BRENDA

18. alpha-D-Glucose 6-phosphate ketol-isomerase (reversible), EC 5.3.1.9
   D-Fructose 6-phosphate + 0.0239568 prot_G01040 -> alpha-D-Glucose 6-phosphate  (chloroplast)
   Genes: ATAre_2_4G31440
   Rhea 11816, 11817; KEGG R02740; MetaNetX MNXR197739

19. alpha-D-Glucose 6-phosphate ketol-isomerase, EC 5.3.1.9
   alpha-D-Glucose 6-phosphate + 0.00467626 prot_G01040 -> D-Fructose 6-phosphate  (chloroplast)
   Genes: ATAre_2_4G31440
   Rhea 11816, 11817; KEGG R02740; MetaNetX MNXR197739

Genes: ATAre_2_3G49240, ATAre_2_1G24940, ATAre_2_1G71160, ATAre_2_2G10140, ATAre_2_2G21200, ATAre_2_4G45800, ATAre_2_1G50420, ATAre_2_3G21550, ATAre_2_4G31440

Subsystem: MetaCyc:sucrose biosynthesis I (from photosynthesis)